Pathway: Degradation of aromatic compounds - Cyclobacterium marinum
KEGG pathway cmr01220
Organism: Cyclobacterium marinum (Prokaryotes > Bacteria > Bacteroidota > Cyclobacterium)
Projected from a reference pathway through KEGG orthologs, so not all of it need apply to this organism.
Class: Pathway map

Microorganisms are known to be capable of degrading diverse chemical substances including man-made chemicals in the environment that are mostly aromatic compounds. This diagram illustrates combination patterns of reaction modules for biodegradation of aromatic compounds, consisting of three main types of ring dihydroxylation modules, followed by meta- or ortho-cleavage modules, together with an optional preprocessing module for converting methyl group to carboxyl group on the aromatic ring.

## Reactions
* epsilon-Caprolactone => 6-Hydroxyhexanoic acid. epsilon-Caprolactone + H2O <=> 6-Hydroxyhexanoic acid (R03751, EC 3.1.1.17). Catalysed by gluconolactonase: Cycma_1154, Cycma_1988, Cycma_2443, Cycma_3932, Cycma_4038.
* 6-Hydroxyhexanoic acid => Adipate semialdehyde. 6-Hydroxyhexanoic acid + NADP+ <=> Adipate semialdehyde + NADPH + H+ (R05231, EC 1.1.1.2). Catalysed by alcohol dehydrogenase (NADP+): Cycma_3528, Cycma_3529.
* 1-Hydroxymethylnaphthalene => 1-Naphthaldehyde. 1-Hydroxymethylnaphthalene + NAD+ <=> 1-Naphthaldehyde + NADH + H+ (R06917, EC 1.1.1.1). Catalysed by S-(hydroxymethyl)glutathione dehydrogenase / alcohol dehydrogenase: Cycma_4111.
* (2-Naphthyl)methanol => 2-Naphthaldehyde. (2-Naphthyl)methanol + NAD+ <=> 2-Naphthaldehyde + NADH + H+ (R06927, EC 1.1.1.1). Catalysed by S-(hydroxymethyl)glutathione dehydrogenase / alcohol dehydrogenase: Cycma_4111.
